One subsystem of workspaceTestingODEs20thAug (franciscozorrilla/Chalmers-iGEM2018), a genome-scale metabolic model of an organism or community that the file does not name: 17 reactions.

1. HMR_4681, EC 4.1.1.28
   phenylalanine ⇌ CO2 + phenethylamine  (cytosol)

2. HMR_4682, EC 1.4.3.4, 1.4.3.21
   H2O + O2 + phenethylamine ⇌ H2O2 + NH3 + phenylacetaldehyde  (cytosol)

3. HMR_4683, EC 1.2.1.5, 1.2.1.39
   H2O + NAD+ + phenylacetaldehyde ⇌ H+ + NADH + phenylacetate  (cytosol)

4. HMR_4686, EC 1.2.1.5
   H+ + NADPH + phenylacetate ⇌ H2O + NADP+ + phenylacetaldehyde  (cytosol)

5. HMR_7689, EC 2.8.2.1
   dopamine + PAPS ⇌ dopamine-3-O-sulfate + PAP  (cytosol)

6. HMR_8094, EC 2.8.2.-
   noradrenaline + PAPS ⇌ norepinephrine sulfate + PAP  (cytosol)

7. HMR_8534, EC 2.8.2.1
   PAPS + triiodothyronine ⇌ 3,5,3-triiodothyronine-4-sulfate + PAP  (cytosol)

8. HMR_8535, EC 2.8.2.1
   PAPS + tyramine ⇌ PAP + tyramine-O-sulfate  (cytosol)

9. HMR_8529, EC 1.4.3.6, 1.4.3.21, 1.4.3.22
   H2O + methylamine + O2 ⇌ formaldehyde + H2O2 + NH3  (cytosol)

10. HMR_3935, EC 4.4.1.22
   formaldehyde + GSH ⇌ hydroxymethylglutathione  (cytosol)

11. HMR_8530, EC 1.1.1.1
   formaldehyde + GSH + NAD+ ⇌ formylglutathione + H+ + NADH  (cytosol)

12. HMR_8533, EC 1.14.18.1
   2 2-carboxy-2,3-dihydro-5,6-dihydroxyindole + O2 ⇌ 2 H2O + 2 L-dopachrome  (cytosol)

13. HMR_4685, EC 1.2.1.5, 1.2.1.39
   H2O + NAD+ + phenylacetaldehyde ⇌ H+ + NADH + phenylacetate  (mitochondria)

14. HMR_4687, EC 1.2.1.5
   H+ + NADPH + phenylacetate ⇌ H2O + NADP+ + phenylacetaldehyde  (mitochondria)

15. HMR_6988, EC 1.11.1.8
   2 H+ + H2O2 + 2 iodide ⇌ 2 H2O + iodine  (cytosol)

16. HMR_8543, EC 1.11.1.8
   3-iodo-L-tyrosine + iodine ⇌ 3,5-diiodo-L-tyrosine + H+ + iodide  (cytosol)

17. HMR_8544, EC 1.11.1.8
   iodine + tyrosine ⇌ 3-iodo-L-tyrosine + H+ + iodide  (cytosol)

Subsystem: Tyrosine metabolism